Reactions with no subsystem in Saccharomyces cerevisiae S288C (part 73 of 132)
Subsystem of modelSCE_Amylase (edkerk/pcSecYeastSpecies), a genome-scale metabolic model of Saccharomyces cerevisiae S288C. It holds 21266 reactions and 874 genes.

14394. YCL043C signal peptide recognition (YCL043C_co_translation_TC_sec_SRC_complex)
   YCL043C_translocate_1 -> YCL043C_translocate_2  (cytoplasm)

14395. Biding of YCL043C-SRPC-SRC to the translocator SEC61C SRCPC and SRC dissociation (YCL043C_co_translation_TC_sec_SEC61C_complex)
   2 H2O + 2 GTP + YCL043C_translocate_2 -> H+ + 2 phosphate + 2 GDP + YCL043C_translocate_3  (cytoplasm)

14396. Biding of YCL043C-SRPC-SRC to the translocator SEC61C alternative SRCPC and SRC dissociation (YCL043C_co_translation_TC_sec_SSH1C_complex)
   2 H2O + 2 GTP + YCL043C_translocate_2 -> H+ + 2 phosphate + 2 GDP + YCL043C_translocate_3  (cytoplasm)

14397. YCL052C signal peptide recognition (YCL052C_co_translation_TC_sec_SRPC_complex)
   YCL052C_peptide -> YCL052C_translocate_1  (cytoplasm)

14398. YCL052C signal peptide recognition (YCL052C_co_translation_TC_sec_SRC_complex)
   YCL052C_translocate_1 -> YCL052C_translocate_2  (cytoplasm)

14399. Biding of YCL052C-SRPC-SRC to the translocator SEC61C SRCPC and SRC dissociation (YCL052C_co_translation_TC_sec_SEC61C_complex)
   2 H2O + 2 GTP + YCL052C_translocate_2 -> H+ + 2 phosphate + 2 GDP + YCL052C_translocate_3  (cytoplasm)

14400. Biding of YCL052C-SRPC-SRC to the translocator SEC61C alternative SRCPC and SRC dissociation (YCL052C_co_translation_TC_sec_SSH1C_complex)
   2 H2O + 2 GTP + YCL052C_translocate_2 -> H+ + 2 phosphate + 2 GDP + YCL052C_translocate_3  (cytoplasm)

14401. YCL069W signal peptide recognition (YCL069W_co_translation_TC_sec_SRPC_complex)
   YCL069W_peptide -> YCL069W_translocate_1  (cytoplasm)

14402. YCL069W signal peptide recognition (YCL069W_co_translation_TC_sec_SRC_complex)
   YCL069W_translocate_1 -> YCL069W_translocate_2  (cytoplasm)

14403. Biding of YCL069W-SRPC-SRC to the translocator SEC61C SRCPC and SRC dissociation (YCL069W_co_translation_TC_sec_SEC61C_complex)
   2 H2O + 2 GTP + YCL069W_translocate_2 -> H+ + 2 phosphate + 2 GDP + YCL069W_translocate_3  (cytoplasm)

14404. Biding of YCL069W-SRPC-SRC to the translocator SEC61C alternative SRCPC and SRC dissociation (YCL069W_co_translation_TC_sec_SSH1C_complex)
   2 H2O + 2 GTP + YCL069W_translocate_2 -> H+ + 2 phosphate + 2 GDP + YCL069W_translocate_3  (cytoplasm)

14405. YCR005C folding into c (YCR005C_folding_c)
   YCR005C_peptide -> YCR005C_folding  (cytoplasm)

14406. YCR005C Misfolding (YCR005C_misfold_c)
   YCR005C_folding -> YCR005C_misfolding  (cytoplasm)

14407. YCR005C Misfolding (YCR005C_degradation_misfolding_c)
   YCR005C_misfolding -> YCR005C_subunit  (cytoplasm)

14408. r_YCR005C_subunit_degradation
   598 H2O + 598 ATP + YCR005C_subunit -> 598 H+ + 598 phosphate + 30 L-glutamate + 9 L-methionine + 32 L-alanine + 17 L-glutamine + 598 ADP + 28 L-aspartate + 32 L-glycine + 18 L-arginine + 18 L-asparagine + 42 L-serine + 13 L-histidine + 21 L-isoleucine + 22 L-proline + 18 L-threonine + 6 L-tryptophan + 22 L-tyrosine + 53 L-leucine + 32 L-lysine + 16 L-phenylalanine + 32 L-valine  (cytoplasm)

14409. YCR010C_Post_translation_PSTA_sec_RAC_complex
   YCR010C_peptide -> YCR010C_translocate_1  (cytoplasm)

14410. YCR010C_Post_translation_PSTA_sec_Ssa1_Ydj1_Snl1_complex
   H2O + ATP + YCR010C_translocate_1 -> H+ + phosphate + ADP + YCR010C_translocate_2  (cytoplasm)

14411. YCR010C_Post_translation_PSTA_sec_SEC61SEC63C_complex
   YCR010C_translocate_2 -> YCR010C_translocate_3  (cytoplasm)

14412. YCR011C signal peptide recognition (YCR011C_co_translation_TC_sec_SRPC_complex)
   YCR011C_peptide -> YCR011C_translocate_1  (cytoplasm)

14413. YCR011C signal peptide recognition (YCR011C_co_translation_TC_sec_SRC_complex)
   YCR011C_translocate_1 -> YCR011C_translocate_2  (cytoplasm)

14414. Biding of YCR011C-SRPC-SRC to the translocator SEC61C SRCPC and SRC dissociation (YCR011C_co_translation_TC_sec_SEC61C_complex)
   2 H2O + 2 GTP + YCR011C_translocate_2 -> H+ + 2 phosphate + 2 GDP + YCR011C_translocate_3  (cytoplasm)

14415. Biding of YCR011C-SRPC-SRC to the translocator SEC61C alternative SRCPC and SRC dissociation (YCR011C_co_translation_TC_sec_SSH1C_complex)
   2 H2O + 2 GTP + YCR011C_translocate_2 -> H+ + 2 phosphate + 2 GDP + YCR011C_translocate_3  (cytoplasm)

14416. YCR012W folding into c (YCR012W_folding_c)
   YCR012W_peptide -> YCR012W_folding  (cytoplasm)

14417. YCR012W Misfolding (YCR012W_misfold_c)
   YCR012W_folding -> YCR012W_misfolding  (cytoplasm)

14418. YCR012W Misfolding (YCR012W_degradation_misfolding_c)
   YCR012W_misfolding -> YCR012W_subunit  (cytoplasm)

14419. r_YCR012W_subunit_degradation
   540 H2O + 540 ATP + YCR012W_subunit -> 540 H+ + 540 phosphate + 29 L-glutamate + 5 L-methionine + 43 L-alanine + 8 L-glutamine + 540 ADP + 26 L-aspartate + 37 L-glycine + 13 L-arginine + 14 L-asparagine + 26 L-serine + L-cysteine + 8 L-histidine + 23 L-isoleucine + 17 L-proline + 18 L-threonine + 2 L-tryptophan + 7 L-tyrosine + 41 L-leucine + 42 L-lysine + 19 L-phenylalanine + 38 L-valine  (cytoplasm)

14420. YCR024C_A signal peptide recognition (YCR024C_A_co_translation_TC_sec_SRPC_complex)
   YCR024C_A_peptide -> YCR024C_A_translocate_1  (cytoplasm)

14421. YCR024C_A signal peptide recognition (YCR024C_A_co_translation_TC_sec_SRC_complex)
   YCR024C_A_translocate_1 -> YCR024C_A_translocate_2  (cytoplasm)

14422. Biding of YCR024C_A-SRPC-SRC to the translocator SEC61C SRCPC and SRC dissociation (YCR024C_A_co_translation_TC_sec_SEC61C_complex)
   2 H2O + 2 GTP + YCR024C_A_translocate_2 -> H+ + 2 phosphate + 2 GDP + YCR024C_A_translocate_3  (cytoplasm)

14423. Biding of YCR024C_A-SRPC-SRC to the translocator SEC61C alternative SRCPC and SRC dissociation (YCR024C_A_co_translation_TC_sec_SSH1C_complex)
   2 H2O + 2 GTP + YCR024C_A_translocate_2 -> H+ + 2 phosphate + 2 GDP + YCR024C_A_translocate_3  (cytoplasm)

14424. YCR028C signal peptide recognition (YCR028C_co_translation_TC_sec_SRPC_complex)
   YCR028C_peptide -> YCR028C_translocate_1  (cytoplasm)

14425. YCR028C signal peptide recognition (YCR028C_co_translation_TC_sec_SRC_complex)
   YCR028C_translocate_1 -> YCR028C_translocate_2  (cytoplasm)

14426. Biding of YCR028C-SRPC-SRC to the translocator SEC61C SRCPC and SRC dissociation (YCR028C_co_translation_TC_sec_SEC61C_complex)
   2 H2O + 2 GTP + YCR028C_translocate_2 -> H+ + 2 phosphate + 2 GDP + YCR028C_translocate_3  (cytoplasm)

14427. Biding of YCR028C-SRPC-SRC to the translocator SEC61C alternative SRCPC and SRC dissociation (YCR028C_co_translation_TC_sec_SSH1C_complex)
   2 H2O + 2 GTP + YCR028C_translocate_2 -> H+ + 2 phosphate + 2 GDP + YCR028C_translocate_3  (cytoplasm)

14428. YCR034W_Post_translation_PSTA_sec_RAC_complex
   YCR034W_peptide -> YCR034W_translocate_1  (cytoplasm)

14429. YCR034W_Post_translation_PSTA_sec_Ssa1_Ydj1_Snl1_complex
   H2O + ATP + YCR034W_translocate_1 -> H+ + phosphate + ADP + YCR034W_translocate_2  (cytoplasm)

14430. YCR034W_Post_translation_PSTA_sec_SEC61SEC63C_complex
   YCR034W_translocate_2 -> YCR034W_translocate_3  (cytoplasm)

14431. YCR036W folding into c (YCR036W_folding_c)
   YCR036W_peptide -> YCR036W_folding  (cytoplasm)

14432. YCR036W Misfolding (YCR036W_misfold_c)
   YCR036W_folding -> YCR036W_misfolding  (cytoplasm)

14433. YCR036W Misfolding (YCR036W_degradation_misfolding_c)
   YCR036W_misfolding -> YCR036W_subunit  (cytoplasm)

14434. r_YCR036W_subunit_degradation
   432 H2O + 432 ATP + YCR036W_subunit -> 432 H+ + 432 phosphate + 28 L-glutamate + 7 L-methionine + 18 L-alanine + 13 L-glutamine + 432 ADP + 18 L-aspartate + 29 L-glycine + 12 L-arginine + 17 L-asparagine + 18 L-serine + 4 L-cysteine + 6 L-histidine + 26 L-isoleucine + 13 L-proline + 22 L-threonine + 2 L-tryptophan + 10 L-tyrosine + 30 L-leucine + 23 L-lysine + 14 L-phenylalanine + 24 L-valine  (cytoplasm)

14435. YCR037C_Post_translation_PSTA_sec_RAC_complex
   YCR037C_peptide -> YCR037C_translocate_1  (cytoplasm)

14436. YCR037C_Post_translation_PSTA_sec_Ssa1_Ydj1_Snl1_complex
   H2O + ATP + YCR037C_translocate_1 -> H+ + phosphate + ADP + YCR037C_translocate_2  (cytoplasm)

14437. YCR037C_Post_translation_PSTA_sec_SEC61SEC63C_complex
   YCR037C_translocate_2 -> YCR037C_translocate_3  (cytoplasm)

14438. YCR048W_Post_translation_PSTA_sec_RAC_complex
   YCR048W_peptide -> YCR048W_translocate_1  (cytoplasm)

14439. YCR048W_Post_translation_PSTA_sec_Ssa1_Ydj1_Snl1_complex
   H2O + ATP + YCR048W_translocate_1 -> H+ + phosphate + ADP + YCR048W_translocate_2  (cytoplasm)

14440. YCR048W_Post_translation_PSTA_sec_SEC61SEC63C_complex
   YCR048W_translocate_2 -> YCR048W_translocate_3  (cytoplasm)

14441. YCR068W signal peptide recognition (YCR068W_co_translation_TC_sec_SRPC_complex)
   YCR068W_peptide -> YCR068W_translocate_1  (cytoplasm)

14442. YCR068W signal peptide recognition (YCR068W_co_translation_TC_sec_SRC_complex)
   YCR068W_translocate_1 -> YCR068W_translocate_2  (cytoplasm)

14443. Biding of YCR068W-SRPC-SRC to the translocator SEC61C SRCPC and SRC dissociation (YCR068W_co_translation_TC_sec_SEC61C_complex)
   2 H2O + 2 GTP + YCR068W_translocate_2 -> H+ + 2 phosphate + 2 GDP + YCR068W_translocate_3  (cytoplasm)

14444. Biding of YCR068W-SRPC-SRC to the translocator SEC61C alternative SRCPC and SRC dissociation (YCR068W_co_translation_TC_sec_SSH1C_complex)
   2 H2O + 2 GTP + YCR068W_translocate_2 -> H+ + 2 phosphate + 2 GDP + YCR068W_translocate_3  (cytoplasm)

14445. YCR075C_Post_translation_PSTA_sec_RAC_complex
   YCR075C_peptide -> YCR075C_translocate_1  (cytoplasm)

14446. YCR075C_Post_translation_PSTA_sec_Ssa1_Ydj1_Snl1_complex
   H2O + ATP + YCR075C_translocate_1 -> H+ + phosphate + ADP + YCR075C_translocate_2  (cytoplasm)

14447. YCR075C_Post_translation_PSTA_sec_SEC61SEC63C_complex
   YCR075C_translocate_2 -> YCR075C_translocate_3  (cytoplasm)

14448. YCR083W_Post_translation_PSTA_sec_RAC_complex
   YCR083W_peptide -> YCR083W_translocate_1  (cytoplasm)

14449. YCR083W_Post_translation_PSTA_sec_Ssa1_Ydj1_Snl1_complex
   H2O + ATP + YCR083W_translocate_1 -> H+ + phosphate + ADP + YCR083W_translocate_2  (cytoplasm)

14450. YCR083W_Post_translation_PSTA_sec_SEC61SEC63C_complex
   YCR083W_translocate_2 -> YCR083W_translocate_3  (cytoplasm)

14451. YCR098C_Post_translation_PSTA_sec_RAC_complex
   YCR098C_peptide -> YCR098C_translocate_1  (cytoplasm)

14452. YCR098C_Post_translation_PSTA_sec_Ssa1_Ydj1_Snl1_complex
   H2O + ATP + YCR098C_translocate_1 -> H+ + phosphate + ADP + YCR098C_translocate_2  (cytoplasm)

14453. YCR098C_Post_translation_PSTA_sec_SEC61SEC63C_complex
   YCR098C_translocate_2 -> YCR098C_translocate_3  (cytoplasm)

14454. YCR105W folding into c (YCR105W_folding_c)
   YCR105W_peptide -> YCR105W_folding  (cytoplasm)

14455. YCR105W Misfolding (YCR105W_misfold_c)
   YCR105W_folding -> YCR105W_misfolding  (cytoplasm)

14456. YCR105W Misfolding (YCR105W_degradation_misfolding_c)
   YCR105W_misfolding -> YCR105W_subunit  (cytoplasm)

14457. r_YCR105W_subunit_degradation
   469 H2O + 469 ATP + YCR105W_subunit -> 469 H+ + 469 phosphate + 23 L-glutamate + 10 L-methionine + 21 L-alanine + 8 L-glutamine + 469 ADP + 18 L-aspartate + 39 L-glycine + 11 L-arginine + 11 L-asparagine + 29 L-serine + 10 L-cysteine + 14 L-histidine + 29 L-isoleucine + 16 L-proline + 8 L-threonine + 5 L-tryptophan + 9 L-tyrosine + 28 L-leucine + 29 L-lysine + 13 L-phenylalanine + 31 L-valine  (cytoplasm)

14458. YCR107W folding into c (YCR107W_folding_c)
   YCR107W_peptide -> YCR107W_folding  (cytoplasm)

14459. YCR107W Misfolding (YCR107W_misfold_c)
   YCR107W_folding -> YCR107W_misfolding  (cytoplasm)

14460. YCR107W Misfolding (YCR107W_degradation_misfolding_c)
   YCR107W_misfolding -> YCR107W_subunit  (cytoplasm)

14461. r_YCR107W_subunit_degradation
   471 H2O + 471 ATP + YCR107W_subunit -> 471 H+ + 471 phosphate + 25 L-glutamate + 9 L-methionine + 29 L-alanine + 11 L-glutamine + 471 ADP + 21 L-aspartate + 25 L-glycine + 18 L-arginine + 21 L-asparagine + 34 L-serine + 2 L-cysteine + 6 L-histidine + 29 L-isoleucine + 9 L-proline + 14 L-threonine + 8 L-tryptophan + 14 L-tyrosine + 26 L-leucine + 26 L-lysine + 17 L-phenylalanine + 20 L-valine  (cytoplasm)

14462. YDL015C_Post_translation_PSTA_sec_RAC_complex
   YDL015C_peptide -> YDL015C_translocate_1  (cytoplasm)

14463. YDL015C_Post_translation_PSTA_sec_Ssa1_Ydj1_Snl1_complex
   H2O + ATP + YDL015C_translocate_1 -> H+ + phosphate + ADP + YDL015C_translocate_2  (cytoplasm)

14464. YDL015C_Post_translation_PSTA_sec_SEC61SEC63C_complex
   YDL015C_translocate_2 -> YDL015C_translocate_3  (cytoplasm)

14465. YDL022W folding into c (YDL022W_folding_c)
   YDL022W_peptide -> YDL022W_folding  (cytoplasm)

14466. YDL022W Misfolding (YDL022W_misfold_c)
   YDL022W_folding -> YDL022W_misfolding  (cytoplasm)

14467. YDL022W Misfolding (YDL022W_degradation_misfolding_c)
   YDL022W_misfolding -> YDL022W_subunit  (cytoplasm)

14468. r_YDL022W_subunit_degradation
   508 H2O + 508 ATP + YDL022W_subunit -> 508 H+ + 508 phosphate + 33 L-glutamate + 7 L-methionine + 32 L-alanine + 13 L-glutamine + 508 ADP + 17 L-aspartate + 34 L-glycine + 13 L-arginine + 19 L-asparagine + 24 L-serine + 10 L-cysteine + 12 L-histidine + 27 L-isoleucine + 14 L-proline + 17 L-threonine + 6 L-tryptophan + 10 L-tyrosine + 32 L-leucine + 22 L-lysine + 15 L-phenylalanine + 35 L-valine  (cytoplasm)

14469. YDL024C signal peptide recognition (YDL024C_co_translation_TC_sec_SRPC_complex)
   YDL024C_peptide -> YDL024C_translocate_1  (cytoplasm)

14470. YDL024C signal peptide recognition (YDL024C_co_translation_TC_sec_SRC_complex)
   YDL024C_translocate_1 -> YDL024C_translocate_2  (cytoplasm)

14471. Biding of YDL024C-SRPC-SRC to the translocator SEC61C SRCPC and SRC dissociation (YDL024C_co_translation_TC_sec_SEC61C_complex)
   2 H2O + 2 GTP + YDL024C_translocate_2 -> H+ + 2 phosphate + 2 GDP + YDL024C_translocate_3  (cytoplasm)

14472. Biding of YDL024C-SRPC-SRC to the translocator SEC61C alternative SRCPC and SRC dissociation (YDL024C_co_translation_TC_sec_SSH1C_complex)
   2 H2O + 2 GTP + YDL024C_translocate_2 -> H+ + 2 phosphate + 2 GDP + YDL024C_translocate_3  (cytoplasm)

14473. YDL040C folding into c (YDL040C_folding_c)
   YDL040C_peptide -> YDL040C_folding  (cytoplasm)

14474. YDL040C Misfolding (YDL040C_misfold_c)
   YDL040C_folding -> YDL040C_misfolding  (cytoplasm)

14475. YDL040C Misfolding (YDL040C_degradation_misfolding_c)
   YDL040C_misfolding -> YDL040C_subunit  (cytoplasm)

14476. r_YDL040C_subunit_degradation
   1110 H2O + 1110 ATP + YDL040C_subunit -> 1110 H+ + 1110 phosphate + 60 L-glutamate + 17 L-methionine + 61 L-alanine + 36 L-glutamine + 1110 ADP + 59 L-aspartate + 34 L-glycine + 37 L-arginine + 47 L-asparagine + 58 L-serine + 8 L-cysteine + 12 L-histidine + 44 L-isoleucine + 29 L-proline + 29 L-threonine + 8 L-tryptophan + 47 L-tyrosine + 99 L-leucine + 96 L-lysine + 41 L-phenylalanine + 33 L-valine  (cytoplasm)

14477. YDL045C folding into c (YDL045C_folding_c)
   YDL045C_peptide -> YDL045C_folding  (cytoplasm)

14478. YDL045C Misfolding (YDL045C_misfold_c)
   YDL045C_folding -> YDL045C_misfolding  (cytoplasm)

14479. YDL045C Misfolding (YDL045C_degradation_misfolding_c)
   YDL045C_misfolding -> YDL045C_subunit  (cytoplasm)

14480. r_YDL045C_subunit_degradation
   397 H2O + 397 ATP + YDL045C_subunit -> 397 H+ + 397 phosphate + 23 L-glutamate + 6 L-methionine + 15 L-alanine + 14 L-glutamine + 397 ADP + 16 L-aspartate + 15 L-glycine + 15 L-arginine + 17 L-asparagine + 27 L-serine + 5 L-cysteine + 7 L-histidine + 24 L-isoleucine + 15 L-proline + 14 L-threonine + 7 L-tryptophan + 15 L-tyrosine + 30 L-leucine + 13 L-lysine + 20 L-phenylalanine + 9 L-valine  (cytoplasm)

14481. YDL052C signal peptide recognition (YDL052C_co_translation_TC_sec_SRPC_complex)
   YDL052C_peptide -> YDL052C_translocate_1  (cytoplasm)

14482. YDL052C signal peptide recognition (YDL052C_co_translation_TC_sec_SRC_complex)
   YDL052C_translocate_1 -> YDL052C_translocate_2  (cytoplasm)

14483. Biding of YDL052C-SRPC-SRC to the translocator SEC61C SRCPC and SRC dissociation (YDL052C_co_translation_TC_sec_SEC61C_complex)
   2 H2O + 2 GTP + YDL052C_translocate_2 -> H+ + 2 phosphate + 2 GDP + YDL052C_translocate_3  (cytoplasm)

14484. Biding of YDL052C-SRPC-SRC to the translocator SEC61C alternative SRCPC and SRC dissociation (YDL052C_co_translation_TC_sec_SSH1C_complex)
   2 H2O + 2 GTP + YDL052C_translocate_2 -> H+ + 2 phosphate + 2 GDP + YDL052C_translocate_3  (cytoplasm)

14485. YDL055C folding into c (YDL055C_folding_c)
   YDL055C_peptide -> YDL055C_folding  (cytoplasm)

14486. YDL055C Misfolding (YDL055C_misfold_c)
   YDL055C_folding -> YDL055C_misfolding  (cytoplasm)

14487. YDL055C Misfolding (YDL055C_degradation_misfolding_c)
   YDL055C_misfolding -> YDL055C_subunit  (cytoplasm)

14488. r_YDL055C_subunit_degradation
   469 H2O + 469 ATP + YDL055C_subunit -> 469 H+ + 469 phosphate + 25 L-glutamate + 7 L-methionine + 18 L-alanine + 5 L-glutamine + 469 ADP + 19 L-aspartate + 30 L-glycine + 10 L-arginine + 19 L-asparagine + 17 L-serine + 3 L-cysteine + 6 L-histidine + 30 L-isoleucine + 22 L-proline + 23 L-threonine + 3 L-tryptophan + 10 L-tyrosine + 34 L-leucine + 30 L-lysine + 12 L-phenylalanine + 39 L-valine  (cytoplasm)

14489. YDL090C folding into c (YDL090C_folding_c)
   YDL090C_peptide -> YDL090C_folding  (cytoplasm)

14490. YDL090C Misfolding (YDL090C_misfold_c)
   YDL090C_folding -> YDL090C_misfolding  (cytoplasm)

14491. YDL090C Misfolding (YDL090C_degradation_misfolding_c)
   YDL090C_misfolding -> YDL090C_subunit  (cytoplasm)

14492. r_YDL090C_subunit_degradation
   560 H2O + 560 ATP + YDL090C_subunit -> 560 H+ + 560 phosphate + 26 L-glutamate + 9 L-methionine + 29 L-alanine + 14 L-glutamine + 560 ADP + 26 L-aspartate + 32 L-glycine + 21 L-arginine + 19 L-asparagine + 34 L-serine + 15 L-cysteine + 10 L-histidine + 27 L-isoleucine + 19 L-proline + 20 L-threonine + 7 L-tryptophan + 19 L-tyrosine + 45 L-leucine + 25 L-lysine + 14 L-phenylalanine + 21 L-valine  (cytoplasm)

14493. YDL093W_Post_translation_PSTA_sec_RAC_complex
   YDL093W_peptide -> YDL093W_translocate_1  (cytoplasm)

14494. YDL093W_Post_translation_PSTA_sec_Ssa1_Ydj1_Snl1_complex
   H2O + ATP + YDL093W_translocate_1 -> H+ + phosphate + ADP + YDL093W_translocate_2  (cytoplasm)

14495. YDL093W_Post_translation_PSTA_sec_SEC61SEC63C_complex
   YDL093W_translocate_2 -> YDL093W_translocate_3  (cytoplasm)

14496. YDL095W_Post_translation_PSTA_sec_RAC_complex
   YDL095W_peptide -> YDL095W_translocate_1  (cytoplasm)

14497. YDL095W_Post_translation_PSTA_sec_Ssa1_Ydj1_Snl1_complex
   H2O + ATP + YDL095W_translocate_1 -> H+ + phosphate + ADP + YDL095W_translocate_2  (cytoplasm)

14498. YDL095W_Post_translation_PSTA_sec_SEC61SEC63C_complex
   YDL095W_translocate_2 -> YDL095W_translocate_3  (cytoplasm)

14499. YDL100C folding into c (YDL100C_folding_c)
   YDL100C_peptide -> YDL100C_folding  (cytoplasm)

14500. YDL100C Misfolding (YDL100C_misfold_c)
   YDL100C_folding -> YDL100C_misfolding  (cytoplasm)

14501. YDL100C Misfolding (YDL100C_degradation_misfolding_c)
   YDL100C_misfolding -> YDL100C_subunit  (cytoplasm)

14502. r_YDL100C_subunit_degradation
   460 H2O + 460 ATP + YDL100C_subunit -> 460 H+ + 460 phosphate + 25 L-glutamate + 14 L-methionine + 18 L-alanine + 17 L-glutamine + 460 ADP + 25 L-aspartate + 27 L-glycine + 9 L-arginine + 23 L-asparagine + 23 L-serine + 7 L-cysteine + 7 L-histidine + 22 L-isoleucine + 11 L-proline + 23 L-threonine + 2 L-tryptophan + 6 L-tyrosine + 39 L-leucine + 24 L-lysine + 17 L-phenylalanine + 16 L-valine  (cytoplasm)

14503. sec_Get3_complex_formation
   2 YDL100C_folding -> sec_Get3_complex  (cytoplasm)

14504. YDL103C folding into c (YDL103C_folding_c)
   YDL103C_peptide -> YDL103C_folding  (cytoplasm)

14505. YDL103C Misfolding (YDL103C_misfold_c)
   YDL103C_folding -> YDL103C_misfolding  (cytoplasm)

14506. YDL103C Misfolding (YDL103C_degradation_misfolding_c)
   YDL103C_misfolding -> YDL103C_subunit  (cytoplasm)

14507. r_YDL103C_subunit_degradation
   620 H2O + 620 ATP + YDL103C_subunit -> 620 H+ + 620 phosphate + 36 L-glutamate + 8 L-methionine + 28 L-alanine + 18 L-glutamine + 620 ADP + 28 L-aspartate + 36 L-glycine + 16 L-arginine + 25 L-asparagine + 35 L-serine + 7 L-cysteine + 8 L-histidine + 28 L-isoleucine + 21 L-proline + 19 L-threonine + 5 L-tryptophan + 17 L-tyrosine + 49 L-leucine + 48 L-lysine + 21 L-phenylalanine + 25 L-valine  (cytoplasm)

14508. YDL141W folding into c (YDL141W_folding_c)
   YDL141W_peptide -> YDL141W_folding  (cytoplasm)

14509. YDL141W Misfolding (YDL141W_misfold_c)
   YDL141W_folding -> YDL141W_misfolding  (cytoplasm)

14510. YDL141W Misfolding (YDL141W_degradation_misfolding_c)
   YDL141W_misfolding -> YDL141W_subunit  (cytoplasm)

14511. r_YDL141W_subunit_degradation
   897 H2O + 897 ATP + YDL141W_subunit -> 897 H+ + 897 phosphate + 34 L-glutamate + 15 L-methionine + 42 L-alanine + 26 L-glutamine + 897 ADP + 28 L-aspartate + 51 L-glycine + 22 L-arginine + 49 L-asparagine + 51 L-serine + 9 L-cysteine + 15 L-histidine + 32 L-isoleucine + 40 L-proline + 46 L-threonine + 5 L-tryptophan + 32 L-tyrosine + 71 L-leucine + 36 L-lysine + 34 L-phenylalanine + 53 L-valine  (cytoplasm)

14512. YDL166C folding into c (YDL166C_folding_c)
   YDL166C_peptide -> YDL166C_folding  (cytoplasm)

14513. YDL166C Misfolding (YDL166C_misfold_c)
   YDL166C_folding -> YDL166C_misfolding  (cytoplasm)

14514. YDL166C Misfolding (YDL166C_degradation_misfolding_c)
   YDL166C_misfolding -> YDL166C_subunit  (cytoplasm)

14515. r_YDL166C_subunit_degradation
   256 H2O + 256 ATP + YDL166C_subunit -> 256 H+ + 256 phosphate + 20 L-glutamate + 6 L-methionine + 6 L-alanine + 5 L-glutamine + 256 ADP + 23 L-aspartate + 11 L-glycine + 10 L-arginine + 11 L-asparagine + 14 L-serine + 4 L-cysteine + 6 L-histidine + 10 L-isoleucine + 7 L-proline + 5 L-threonine + 3 L-tryptophan + 9 L-tyrosine + 15 L-leucine + 12 L-lysine + 4 L-phenylalanine + 17 L-valine  (cytoplasm)

14516. YDL168W folding into c (YDL168W_folding_c)
   YDL168W_peptide -> YDL168W_folding  (cytoplasm)

14517. YDL168W Misfolding (YDL168W_misfold_c)
   YDL168W_folding -> YDL168W_misfolding  (cytoplasm)

14518. YDL168W Misfolding (YDL168W_degradation_misfolding_c)
   YDL168W_misfolding -> YDL168W_subunit  (cytoplasm)

14519. r_YDL168W_subunit_degradation
   501 H2O + 501 ATP + YDL168W_subunit -> 501 H+ + 501 phosphate + 22 L-glutamate + 7 L-methionine + 38 L-alanine + 10 L-glutamine + 501 ADP + 25 L-aspartate + 43 L-glycine + 11 L-arginine + 9 L-asparagine + 17 L-serine + 15 L-cysteine + 9 L-histidine + 27 L-isoleucine + 12 L-proline + 29 L-threonine + 2 L-tryptophan + 8 L-tyrosine + 22 L-leucine + 33 L-lysine + 16 L-phenylalanine + 32 L-valine  (cytoplasm)

14520. YDL182W folding into c (YDL182W_folding_c)
   YDL182W_peptide -> YDL182W_folding  (cytoplasm)

14521. YDL182W Misfolding (YDL182W_misfold_c)
   YDL182W_folding -> YDL182W_misfolding  (cytoplasm)

14522. YDL182W Misfolding (YDL182W_degradation_misfolding_c)
   YDL182W_misfolding -> YDL182W_subunit  (cytoplasm)

14523. r_YDL182W_subunit_degradation
   556 H2O + 556 ATP + YDL182W_subunit -> 556 H+ + 556 phosphate + 22 L-glutamate + 7 L-methionine + 42 L-alanine + 8 L-glutamine + 556 ADP + 34 L-aspartate + 25 L-glycine + 19 L-arginine + 25 L-asparagine + 24 L-serine + 8 L-cysteine + 11 L-histidine + 37 L-isoleucine + 15 L-proline + 22 L-threonine + L-tryptophan + 12 L-tyrosine + 31 L-leucine + 36 L-lysine + 16 L-phenylalanine + 34 L-valine  (cytoplasm)

14524. YDL185W folding into c (YDL185W_folding_c)
   YDL185W_peptide -> YDL185W_folding  (cytoplasm)

14525. YDL185W Misfolding (YDL185W_misfold_c)
   YDL185W_folding -> YDL185W_misfolding  (cytoplasm)

14526. YDL185W Misfolding (YDL185W_degradation_misfolding_c)
   YDL185W_misfolding -> YDL185W_subunit  (cytoplasm)

14527. r_YDL185W_subunit_degradation
   1392 H2O + 1392 ATP + YDL185W_subunit -> 1392 H+ + 1392 phosphate + 81 L-glutamate + 24 L-methionine + 80 L-alanine + 27 L-glutamine + 1392 ADP + 61 L-aspartate + 83 L-glycine + 55 L-arginine + 38 L-asparagine + 87 L-serine + 12 L-cysteine + 20 L-histidine + 63 L-isoleucine + 45 L-proline + 64 L-threonine + 10 L-tryptophan + 43 L-tyrosine + 87 L-leucine + 71 L-lysine + 41 L-phenylalanine + 80 L-valine  (cytoplasm)

14528. YDL210W_Post_translation_PSTA_sec_RAC_complex
   YDL210W_peptide -> YDL210W_translocate_1  (cytoplasm)

14529. YDL210W_Post_translation_PSTA_sec_Ssa1_Ydj1_Snl1_complex
   H2O + ATP + YDL210W_translocate_1 -> H+ + phosphate + ADP + YDL210W_translocate_2  (cytoplasm)

14530. YDL210W_Post_translation_PSTA_sec_SEC61SEC63C_complex
   YDL210W_translocate_2 -> YDL210W_translocate_3  (cytoplasm)

14531. YDL219W folding into c (YDL219W_folding_c)
   YDL219W_peptide -> YDL219W_folding  (cytoplasm)

14532. YDL219W Misfolding (YDL219W_misfold_c)
   YDL219W_folding -> YDL219W_misfolding  (cytoplasm)

14533. YDL219W Misfolding (YDL219W_degradation_misfolding_c)
   YDL219W_misfolding -> YDL219W_subunit  (cytoplasm)

14534. r_YDL219W_subunit_degradation
   195 H2O + 195 ATP + YDL219W_subunit -> 195 H+ + 195 phosphate + 12 L-glutamate + 7 L-methionine + 7 L-alanine + 5 L-glutamine + 195 ADP + 10 L-aspartate + 9 L-glycine + 3 L-arginine + 4 L-asparagine + 16 L-serine + L-cysteine + 3 L-histidine + 12 L-isoleucine + 2 L-proline + 5 L-threonine + L-tryptophan + 2 L-tyrosine + 17 L-leucine + 19 L-lysine + 5 L-phenylalanine + 11 L-valine  (cytoplasm)

14535. YDL238C folding into c (YDL238C_folding_c)
   YDL238C_peptide -> YDL238C_folding  (cytoplasm)

14536. YDL238C Misfolding (YDL238C_misfold_c)
   YDL238C_folding -> YDL238C_misfolding  (cytoplasm)

14537. YDL238C Misfolding (YDL238C_degradation_misfolding_c)
   YDL238C_misfolding -> YDL238C_subunit  (cytoplasm)

14538. r_YDL238C_subunit_degradation
   635 H2O + 635 ATP + YDL238C_subunit -> 635 H+ + 635 phosphate + 29 L-glutamate + 10 L-methionine + 21 L-alanine + 24 L-glutamine + 635 ADP + 35 L-aspartate + 29 L-glycine + 20 L-arginine + 24 L-asparagine + 33 L-serine + 11 L-cysteine + 14 L-histidine + 25 L-isoleucine + 17 L-proline + 38 L-threonine + 6 L-tryptophan + 14 L-tyrosine + 45 L-leucine + 32 L-lysine + 22 L-phenylalanine + 41 L-valine  (cytoplasm)

14539. YDL243C folding into c (YDL243C_folding_c)
   YDL243C_peptide -> YDL243C_folding  (cytoplasm)

14540. YDL243C Misfolding (YDL243C_misfold_c)
   YDL243C_folding -> YDL243C_misfolding  (cytoplasm)

14541. YDL243C Misfolding (YDL243C_degradation_misfolding_c)
   YDL243C_misfolding -> YDL243C_subunit  (cytoplasm)

14542. r_YDL243C_subunit_degradation
   427 H2O + 427 ATP + YDL243C_subunit -> 427 H+ + 427 phosphate + 24 L-glutamate + 11 L-methionine + 26 L-alanine + 12 L-glutamine + 427 ADP + 18 L-aspartate + 25 L-glycine + 12 L-arginine + 13 L-asparagine + 26 L-serine + 2 L-cysteine + 9 L-histidine + 23 L-isoleucine + 9 L-proline + 16 L-threonine + 8 L-tryptophan + 13 L-tyrosine + 22 L-leucine + 27 L-lysine + 12 L-phenylalanine + 22 L-valine  (cytoplasm)

14543. YDL245C_Post_translation_PSTA_sec_RAC_complex
   YDL245C_peptide -> YDL245C_translocate_1  (cytoplasm)

14544. YDL245C_Post_translation_PSTA_sec_Ssa1_Ydj1_Snl1_complex
   H2O + ATP + YDL245C_translocate_1 -> H+ + phosphate + ADP + YDL245C_translocate_2  (cytoplasm)

14545. YDL245C_Post_translation_PSTA_sec_SEC61SEC63C_complex
   YDL245C_translocate_2 -> YDL245C_translocate_3  (cytoplasm)

14546. YDL246C folding into c (YDL246C_folding_c)
   YDL246C_peptide -> YDL246C_folding  (cytoplasm)

14547. YDL246C Misfolding (YDL246C_misfold_c)
   YDL246C_folding -> YDL246C_misfolding  (cytoplasm)

14548. YDL246C Misfolding (YDL246C_degradation_misfolding_c)
   YDL246C_misfolding -> YDL246C_subunit  (cytoplasm)

14549. r_YDL246C_subunit_degradation
   464 H2O + 464 ATP + YDL246C_subunit -> 464 H+ + 464 phosphate + 18 L-glutamate + 7 L-methionine + 32 L-alanine + 8 L-glutamine + 464 ADP + 22 L-aspartate + 39 L-glycine + 10 L-arginine + 13 L-asparagine + 19 L-serine + 6 L-cysteine + 8 L-histidine + 19 L-isoleucine + 17 L-proline + 19 L-threonine + 14 L-tyrosine + 20 L-leucine + 27 L-lysine + 17 L-phenylalanine + 43 L-valine  (cytoplasm)

14550. YDL247W_Post_translation_PSTA_sec_RAC_complex
   YDL247W_peptide -> YDL247W_translocate_1  (cytoplasm)

14551. YDL247W_Post_translation_PSTA_sec_Ssa1_Ydj1_Snl1_complex
   H2O + ATP + YDL247W_translocate_1 -> H+ + phosphate + ADP + YDL247W_translocate_2  (cytoplasm)

14552. YDL247W_Post_translation_PSTA_sec_SEC61SEC63C_complex
   YDL247W_translocate_2 -> YDL247W_translocate_3  (cytoplasm)

14553. YDR001C folding into c (YDR001C_folding_c)
   YDR001C_peptide -> YDR001C_folding  (cytoplasm)

14554. YDR001C Misfolding (YDR001C_misfold_c)
   YDR001C_folding -> YDR001C_misfolding  (cytoplasm)

14555. YDR001C Misfolding (YDR001C_degradation_misfolding_c)
   YDR001C_misfolding -> YDR001C_subunit  (cytoplasm)

14556. r_YDR001C_subunit_degradation
   976 H2O + 976 ATP + YDR001C_subunit -> 976 H+ + 976 phosphate + 50 L-glutamate + 18 L-methionine + 51 L-alanine + 26 L-glutamine + 976 ADP + 43 L-aspartate + 51 L-glycine + 44 L-arginine + 37 L-asparagine + 46 L-serine + 6 L-cysteine + 16 L-histidine + 37 L-isoleucine + 39 L-proline + 48 L-threonine + 12 L-tryptophan + 42 L-tyrosine + 65 L-leucine + 50 L-lysine + 36 L-phenylalanine + 35 L-valine  (cytoplasm)

14557. YDR007W folding into c (YDR007W_folding_c)
   YDR007W_peptide -> YDR007W_folding  (cytoplasm)

14558. YDR007W Misfolding (YDR007W_misfold_c)
   YDR007W_folding -> YDR007W_misfolding  (cytoplasm)

14559. YDR007W Misfolding (YDR007W_degradation_misfolding_c)
   YDR007W_misfolding -> YDR007W_subunit  (cytoplasm)

14560. r_YDR007W_subunit_degradation
   291 H2O + 291 ATP + YDR007W_subunit -> 291 H+ + 291 phosphate + 12 L-glutamate + 3 L-methionine + 14 L-alanine + 7 L-glutamine + 291 ADP + 15 L-aspartate + 21 L-glycine + 7 L-arginine + 13 L-asparagine + 20 L-serine + 4 L-cysteine + 3 L-histidine + 14 L-isoleucine + 11 L-proline + 7 L-threonine + 3 L-tryptophan + 4 L-tyrosine + 23 L-leucine + 15 L-lysine + 8 L-phenylalanine + 21 L-valine  (cytoplasm)

14561. YDR017C folding into c (YDR017C_folding_c)
   YDR017C_peptide -> YDR017C_folding  (cytoplasm)

14562. YDR017C Misfolding (YDR017C_misfold_c)
   YDR017C_folding -> YDR017C_misfolding  (cytoplasm)

14563. YDR017C Misfolding (YDR017C_degradation_misfolding_c)
   YDR017C_misfolding -> YDR017C_subunit  (cytoplasm)

14564. r_YDR017C_subunit_degradation
   1365 H2O + 1365 ATP + YDR017C_subunit -> 1365 H+ + 1365 phosphate + 75 L-glutamate + 21 L-methionine + 45 L-alanine + 41 L-glutamine + 1365 ADP + 76 L-aspartate + 45 L-glycine + 54 L-arginine + 84 L-asparagine + 112 L-serine + 16 L-cysteine + 38 L-histidine + 54 L-isoleucine + 44 L-proline + 58 L-threonine + 8 L-tryptophan + 30 L-tyrosine + 85 L-leucine + 84 L-lysine + 37 L-phenylalanine + 44 L-valine  (cytoplasm)

14565. YDR020C folding into c (YDR020C_folding_c)
   YDR020C_peptide -> YDR020C_folding  (cytoplasm)

14566. YDR020C Misfolding (YDR020C_misfold_c)
   YDR020C_folding -> YDR020C_misfolding  (cytoplasm)

14567. YDR020C Misfolding (YDR020C_degradation_misfolding_c)
   YDR020C_misfolding -> YDR020C_subunit  (cytoplasm)

14568. r_YDR020C_subunit_degradation
   301 H2O + 301 ATP + YDR020C_subunit -> 301 H+ + 301 phosphate + 16 L-glutamate + 7 L-methionine + 12 L-alanine + 9 L-glutamine + 301 ADP + 22 L-aspartate + 11 L-glycine + 11 L-arginine + 21 L-asparagine + 12 L-serine + 2 L-cysteine + 4 L-histidine + 26 L-isoleucine + 5 L-proline + 10 L-threonine + L-tryptophan + 11 L-tyrosine + 21 L-leucine + 15 L-lysine + 5 L-phenylalanine + 12 L-valine  (cytoplasm)

14569. YDR023W folding into c (YDR023W_folding_c)
   YDR023W_peptide -> YDR023W_folding  (cytoplasm)

14570. YDR023W Misfolding (YDR023W_misfold_c)
   YDR023W_folding -> YDR023W_misfolding  (cytoplasm)

14571. YDR023W Misfolding (YDR023W_degradation_misfolding_c)
   YDR023W_misfolding -> YDR023W_subunit  (cytoplasm)

14572. r_YDR023W_subunit_degradation
   600 H2O + 600 ATP + YDR023W_subunit -> 600 H+ + 600 phosphate + 51 L-glutamate + 7 L-methionine + 24 L-alanine + 21 L-glutamine + 600 ADP + 24 L-aspartate + 26 L-glycine + 17 L-arginine + 23 L-asparagine + 29 L-serine + 8 L-cysteine + 9 L-histidine + 26 L-isoleucine + 19 L-proline + 13 L-threonine + 6 L-tryptophan + 21 L-tyrosine + 41 L-leucine + 50 L-lysine + 20 L-phenylalanine + 28 L-valine  (cytoplasm)

14573. YDR037W folding into c (YDR037W_folding_c)
   YDR037W_peptide -> YDR037W_folding  (cytoplasm)

14574. YDR037W Misfolding (YDR037W_misfold_c)
   YDR037W_folding -> YDR037W_misfolding  (cytoplasm)

14575. YDR037W Misfolding (YDR037W_degradation_misfolding_c)
   YDR037W_misfolding -> YDR037W_subunit  (cytoplasm)

14576. r_YDR037W_subunit_degradation
   768 H2O + 768 ATP + YDR037W_subunit -> 768 H+ + 768 phosphate + 55 L-glutamate + 21 L-methionine + 37 L-alanine + 26 L-glutamine + 768 ADP + 41 L-aspartate + 33 L-glycine + 35 L-arginine + 21 L-asparagine + 23 L-serine + 9 L-cysteine + 16 L-histidine + 28 L-isoleucine + 33 L-proline + 29 L-threonine + 2 L-tryptophan + 20 L-tyrosine + 52 L-leucine + 48 L-lysine + 30 L-phenylalanine + 33 L-valine  (cytoplasm)

14577. YDR038C_Post_translation_PSTA_sec_RAC_complex
   YDR038C_peptide -> YDR038C_translocate_1  (cytoplasm)

14578. YDR038C_Post_translation_PSTA_sec_Ssa1_Ydj1_Snl1_complex
   H2O + ATP + YDR038C_translocate_1 -> H+ + phosphate + ADP + YDR038C_translocate_2  (cytoplasm)

14579. YDR038C_Post_translation_PSTA_sec_SEC61SEC63C_complex
   YDR038C_translocate_2 -> YDR038C_translocate_3  (cytoplasm)

14580. YDR039C_Post_translation_PSTA_sec_RAC_complex
   YDR039C_peptide -> YDR039C_translocate_1  (cytoplasm)

14581. YDR039C_Post_translation_PSTA_sec_Ssa1_Ydj1_Snl1_complex
   H2O + ATP + YDR039C_translocate_1 -> H+ + phosphate + ADP + YDR039C_translocate_2  (cytoplasm)

14582. YDR039C_Post_translation_PSTA_sec_SEC61SEC63C_complex
   YDR039C_translocate_2 -> YDR039C_translocate_3  (cytoplasm)

14583. YDR040C_Post_translation_PSTA_sec_RAC_complex
   YDR040C_peptide -> YDR040C_translocate_1  (cytoplasm)

14584. YDR040C_Post_translation_PSTA_sec_Ssa1_Ydj1_Snl1_complex
   H2O + ATP + YDR040C_translocate_1 -> H+ + phosphate + ADP + YDR040C_translocate_2  (cytoplasm)

14585. YDR040C_Post_translation_PSTA_sec_SEC61SEC63C_complex
   YDR040C_translocate_2 -> YDR040C_translocate_3  (cytoplasm)

14586. YDR044W_Post_translation_PSTA_sec_RAC_complex
   YDR044W_peptide -> YDR044W_translocate_1  (cytoplasm)

14587. YDR044W_Post_translation_PSTA_sec_Ssa1_Ydj1_Snl1_complex
   H2O + ATP + YDR044W_translocate_1 -> H+ + phosphate + ADP + YDR044W_translocate_2  (cytoplasm)

14588. YDR044W_Post_translation_PSTA_sec_SEC61SEC63C_complex
   YDR044W_translocate_2 -> YDR044W_translocate_3  (cytoplasm)

14589. YDR046C_Post_translation_PSTA_sec_RAC_complex
   YDR046C_peptide -> YDR046C_translocate_1  (cytoplasm)

14590. YDR046C_Post_translation_PSTA_sec_Ssa1_Ydj1_Snl1_complex
   H2O + ATP + YDR046C_translocate_1 -> H+ + phosphate + ADP + YDR046C_translocate_2  (cytoplasm)

14591. YDR046C_Post_translation_PSTA_sec_SEC61SEC63C_complex
   YDR046C_translocate_2 -> YDR046C_translocate_3  (cytoplasm)

14592. YDR047W folding into c (YDR047W_folding_c)
   YDR047W_peptide -> YDR047W_folding  (cytoplasm)

14593. YDR047W Misfolding (YDR047W_misfold_c)
   YDR047W_folding -> YDR047W_misfolding  (cytoplasm)

14594. YDR047W Misfolding (YDR047W_degradation_misfolding_c)
   YDR047W_misfolding -> YDR047W_subunit  (cytoplasm)

14595. r_YDR047W_subunit_degradation
   470 H2O + 470 ATP + YDR047W_subunit -> 470 H+ + 470 phosphate + 26 L-glutamate + 15 L-methionine + 20 L-alanine + 16 L-glutamine + 470 ADP + 20 L-aspartate + 29 L-glycine + 21 L-arginine + 10 L-asparagine + 16 L-serine + 6 L-cysteine + 6 L-histidine + 25 L-isoleucine + 21 L-proline + 11 L-threonine + 8 L-tryptophan + 10 L-tyrosine + 31 L-leucine + 24 L-lysine + 21 L-phenylalanine + 27 L-valine  (cytoplasm)

14596. YDR050C folding into c (YDR050C_folding_c)
   YDR050C_peptide -> YDR050C_folding  (cytoplasm)

14597. YDR050C Misfolding (YDR050C_misfold_c)
   YDR050C_folding -> YDR050C_misfolding  (cytoplasm)

14598. YDR050C Misfolding (YDR050C_degradation_misfolding_c)
   YDR050C_misfolding -> YDR050C_subunit  (cytoplasm)

14599. r_YDR050C_subunit_degradation
   322 H2O + 322 ATP + YDR050C_subunit -> 322 H+ + 322 phosphate + 17 L-glutamate + 2 L-methionine + 25 L-alanine + 7 L-glutamine + 322 ADP + 15 L-aspartate + 22 L-glycine + 8 L-arginine + 12 L-asparagine + 16 L-serine + 2 L-cysteine + 3 L-histidine + 15 L-isoleucine + 7 L-proline + 12 L-threonine + 3 L-tryptophan + 6 L-tyrosine + 19 L-leucine + 21 L-lysine + 11 L-phenylalanine + 26 L-valine  (cytoplasm)

14600. YDR051C folding into c (YDR051C_folding_c)
   YDR051C_peptide -> YDR051C_folding  (cytoplasm)

14601. YDR051C Misfolding (YDR051C_misfold_c)
   YDR051C_folding -> YDR051C_misfolding  (cytoplasm)

14602. YDR051C Misfolding (YDR051C_degradation_misfolding_c)
   YDR051C_misfolding -> YDR051C_subunit  (cytoplasm)

14603. r_YDR051C_subunit_degradation
   434 H2O + 434 ATP + YDR051C_subunit -> 434 H+ + 434 phosphate + 27 L-glutamate + 8 L-methionine + 10 L-alanine + 10 L-glutamine + 434 ADP + 23 L-aspartate + 20 L-glycine + 30 L-arginine + 21 L-asparagine + 19 L-serine + 5 L-cysteine + 12 L-histidine + 16 L-isoleucine + 12 L-proline + 18 L-threonine + 4 L-tryptophan + 15 L-tyrosine + 24 L-leucine + 19 L-lysine + 16 L-phenylalanine + 26 L-valine  (cytoplasm)

14604. YDR062W_Post_translation_PSTA_sec_RAC_complex
   YDR062W_peptide -> YDR062W_translocate_1  (cytoplasm)

14605. YDR062W_Post_translation_PSTA_sec_Ssa1_Ydj1_Snl1_complex
   H2O + ATP + YDR062W_translocate_1 -> H+ + phosphate + ADP + YDR062W_translocate_2  (cytoplasm)

14606. YDR062W_Post_translation_PSTA_sec_SEC61SEC63C_complex
   YDR062W_translocate_2 -> YDR062W_translocate_3  (cytoplasm)

14607. YDR071C folding into c (YDR071C_folding_c)
   YDR071C_peptide -> YDR071C_folding  (cytoplasm)

14608. YDR071C Misfolding (YDR071C_misfold_c)
   YDR071C_folding -> YDR071C_misfolding  (cytoplasm)

14609. YDR071C Misfolding (YDR071C_degradation_misfolding_c)
   YDR071C_misfolding -> YDR071C_subunit  (cytoplasm)